Riboflavin metabolism,MetaCyc:flavin biosynthesis I (bacteria and plants) in an organism or community that the file does not name
Subsystem of ArabidopsisCoreModel (emilpaulitz/PCM), a genome-scale metabolic model of an organism or community that the file does not name. It holds 5 reactions and 6 genes.

- 4 H2O + Guanosine triphosphate <-> H+ + 2 Orthophosphate + Formate + 2,5-Diamino-6-(5-phospho-D-ribosylamino)pyrimidin-4(3H)-one in the chloroplast. GTP 7,8-8,9-dihydrolase (diphosphate-forming) (EC 3.5.4.25), encoded by At5g64300. KEGG R00425.
- H2O + H+ + 2,5-Diamino-6-(5-phospho-D-ribosylamino)pyrimidin-4(3H)-one -> Ammonia + 5-Amino-6-(5'-phosphoribosylamino)uracil in the chloroplast. diaminohydroxyphosphoribosylaminopyrimidine deaminase; 3.5.4.26, encoded by At3g47390 or At4g20960. KEGG R03459.
- H+ + Nicotinamide adenine dinucleotide phosphate - reduced + 5-Amino-6-(5'-phosphoribosylamino)uracil -> Nicotinamide adenine dinucleotide phosphate + 5-Amino-6-(5'-phospho-D-ribitylamino)uracil in the chloroplast. aminodioxyphosphoribosylaminopyrimidine reductase; 1.1.1.193, encoded by At3g47390 or At4g20960. KEGG R03458.
- H2O + 5-Amino-6-(5'-phospho-D-ribitylamino)uracil <-> 2 H+ + Orthophosphate + 5-Amino-6-(1-D-ribitylamino)uracil in the chloroplast. 5-amino-6-(5-phospho-D-ribitylamino)uracil phosphohydrolase (EC 3.1.3.104), encoded by At1g79790 or At4g11570. KEGG R07280.
- 2 6,7-Dimethyl-8-(D-ribityl)lumazine -> 5-Amino-6-(1-D-ribitylamino)uracil + Riboflavin in the chloroplast. riboflavin synthase; 2.5.1.9, encoded by At2g20690. KEGG R00066.

Genes: At5g64300, At1g79790, At4g11570, At3g47390, At4g20960, At2g20690